One subsystem of SRR9220470.asm1 (Gibbons-Lab/2021_microbiome_course_data), a genome-scale metabolic model of an organism or community that the file does not name: 3 reactions and 2 genes.
The model file names no subsystems; reactions are grouped by the subsystem or pathway that their identifiers have in BiGG, VMH, KEGG or MetaCyc, so a group may be only a fragment of its pathway.

- N-Acetyl-D-glucosamine 1-phosphate + UTP + H+ => Diphosphate + UDP-N-acetyl-D-glucosamine in the cytosol. UDP-N-acetylglucosamine diphosphorylase, encoded by k141_2_357.
- Phosphoenolpyruvate + UDP-N-acetyl-D-glucosamine => Phosphate + UDP-N-acetyl-3-O-(1-carboxyvinyl)-D-glucosamine in the cytosol. UDP-N-acetylglucosamine 1-carboxyvinyltransferase, encoded by k141_15_217.
- Undecaprenyl-diphospho-N-acetylmuramoyl-L-alanyl-gamma-D-glutamyl-L-lysyl-D-alanyl-D-alanine + UDP-N-acetyl-D-glucosamine <=> Undecaprenyl-diphospho-N-acetylmuramoyl-(N-acetylglucosamine)-L-alanyl-gamma-D-glutamyl-L-lysyl-D-alanyl-D-alanine + UDP + H+ in the cytosol. UDP-N-acetylglucosamine-N-acetylmuramyl-(pentapeptide)pyrophosphoryl-undecaprenol N-acetylglucosamine transferase, no gene assigned.

Subsystem: Cell Wall/Membrane/Envelope Metabolism